Reactions with no subsystem in Staphylococcus caprae
Subsystem of 29380.14 (emmamglass/ProbioticsAndWomensHealth), a genome-scale metabolic model of Staphylococcus caprae. It holds 102 reactions and 123 genes.
Identifiers like lagg:B0E33_10030 are KEGG genes, often of other species, which seem to stand in for this genome's matching genes.

1. Monocarboxylic acid amide amidohydrolase, EC 3.5.1.4
   Monocarboxylic acid amide + H2O <-> Carboxylic acid + NH3  (cytosol)
   Genes: lagg:B0E33_10030 or vei:Veis_0353

2. Farnesyl-Diphosphate:Farnesyl-Diphosphate Farnesyltransferase (4,4'-Diapophytoene Forming), EC 2.5.1.96
   2 Farnesyldiphosphate -> 2 PPi + Dehydrosqualene + 2 H+  (cytosol)
   Genes: scar:DWB96_01945

3. ATP:adenylylsulfate 3'-phosphotransferase, EC 2.7.1.25
   Adenylylselenate + ATP <-> 3'-Phosphoadenylylselenate + ADP + H+  (cytosol)
   Genes: pmob:HG718_01310 or aoz:HUE56_19560 or bsym:CIT39_26695 or aol:S58_11700 or scar:DWB96_01575

4. Purine-Nucleoside:Phosphate Ribosyltransferase, EC 2.4.2.1
   Purine + Ribose 1-phosphate -> Nebularine + Phosphate  (cytosol)
   Genes: scar:DWB96_03975

5. Pled, EC 2.7.7.65
   2 GTP <-> cdiGMP + 2 PPi + 2 H+  (cytosol)
   Genes: hebr:AEBR_0662 or cad:Curi_c28900 or rpod:E0E05_07375 or mhor:MSHOH_2111 or kst:KSMBR1_1896 or tjr:TherJR_1765 or csq:CSCA_1240 or wed:wNo_00860 or aar:Acear_0873 or acp:A2cp1_2397 or mbu:Mbur_2108

6. Hydrogen Sulfide Nadp Oxidoreductase
   H2S + 3 H2O + NADP <-> Sulfite + NADPH + 5 H+  (cytosol)
   Genes: scar:DWB96_01545 or scar:DWB96_01550

7. O3-Acetyl-L-serine acetate-lyase (adding hydrogen sulfide), EC 2.5.1.47, 2.5.1.49
   H2S2O3 + O-Acetyl-L-serine + trdrd <-> L-Cysteine + Acetate + H+ + Sulfite + trdox  (cytosol)
   Genes: gfe:Gferi_06120 or lgn:ABM34_10170 or scar:DWB96_12090

8. O-Succinylhomoserine (Thiol)-Lyase, EC 2.5.1.48
   L-Cysteine + O-Succinyl-L-homoserine -> Succinate + H+ + Cystathionine  (cytosol)
   Genes: scar:DWB96_12820

9. protoporphyrinogen oxidase (anaerobic), EC 1.3.3.4
   3 Fumarate + ProtoporphyrinogenIX <-> 3 Succinate + Protoporphyrin  (cytosol)

10. Protein biosynthesis
   0.5 L-Alanine + 0.25 L-Arginine + 0.5 L-Asparagine + 0.5 L-Aspartate + 0.05 L-Cysteine + 0.25 L-Glutamine + 0.5 L-Glutamate + 0.5 Glycine + 0.05 L-Histidine + 0.5 L-Isoleucine + 0.5 L-Leucine + 0.5 L-Lysine + 0.25 L-Methionine + 0.5 L-Phenylalanine + 0.25 L-Proline + 0.5 L-Serine + 0.5 L-Threonine + 0.05 L-Tryptophan + 0.25 L-Tyrosine + 0.5 L-Valine + H2O + 20 ATP -> Protein biosynthesis + 20 ADP + 20 Phosphate  (cytosol)

11. Biomass Reaction
   0.4 Protein biosynthesis + 0.15 RNA transcription + 0.05 DNA replication + 0.05 Lipid + 0.2 Cell Wall polymer + 0.2 Cofactor Pool + 20 H2O + 20 ATP -> Biomass + 20 ADP + 20 Phosphate  (cytosol)

12. N-Acetylmuramoyl-Ala amidohydrolase, EC 3.5.1.28
   N-Acetylmuramoyl-Ala + H2O <-> N-Acetyl-D-muramoate + L-Alanine  (cytosol)
   Genes: scar:DWB96_06175 or bcy:Bcer98_3449 or cdj:BFC22_03470 or scar:DWB96_12785 or tpz:Tph_c18470 or dfg:B0537_14065 or bcx:BCA_2566 or scar:DWB96_10460 or bcoh:BC6307_17865 or seps:DP17_2061 or sxl:SXYLSMQ121_1488 or lmo:lmo2558 or lmoc:LMOSLCC5850_1289

13. Nitrite:(acceptor) oxidoreductase, EC 1.7.99.4
   Nitrite + 2 Cytochrome c3+ + H2O <-> 2 Cytochrome c2+ + Nitrate + 3 H+  (cytosol)
   Genes: elp:P12B_c1661 or scar:DWB96_02720 or scar:DWB96_02715 or scar:DWB96_02730

14. Nitrite:Nitrite Oxidoreductase, EC 1.7.6.1
   3 Nitrite <-> H2O + H+ + Nitrate + 2 NO  (cytosol)

15. nitric oxide, NAD(P)H2:oxygen oxidoreductase, EC 1.14.12.17
   NADH + 2 O2 + 2 NO -> NAD + H+ + 2 Nitrate  (cytosol)

16. Malate Oxidase, EC 1.1.3.3
   O2 + L-Malate -> H2O2 + Oxaloacetate  (cytosol)
   Genes: scar:DWB96_01665 or scar:DWB96_02915 or scar:DWB96_00800

17. rxn03282, EC 1.1.1.1
   5beta-Cholestane-3alpha,7alpha,26-triol + NAD <-> 3alpha,7alpha-Dihydroxy-5beta-cholestan-26-al + NADH + H+  (cytosol)
   Genes: std:SPPN_10495 or reh:H16_B1699 or bmyo:BG05_2495 or ene:ENT_01630

18. 3alpha,7alpha-Dihydroxy-5beta-cholestan-26-al:NAD+ oxidoreductase, EC 1.2.1.3
   H2O + NAD + 3alpha,7alpha-Dihydroxy-5beta-cholestan-26-al <-> 3alpha,7alpha-Dihydroxy-5beta-cholestanate + NADH + 2 H+  (cytosol)
   Genes: scar:DWB96_04065 or scar:DWB96_04715 or scar:DWB96_02235 or sld:T261_0279

19. 3'(2'),5'-BISPHOSPHATE-NUCLEOTIDASE-RXN, EC 3.1.3.7
   H2O + Adenosine 3-5-bisphosphate -> AMP + Phosphate  (cytosol)
   Genes: aae:aq_1630 or pca:Pcar_1558 or kst:KSMBR1_2007 or dat:HRM2_10850 or scar:DWB96_05875

20. ATP:N-acetyl-D-glucosamine 1-phosphotransferase, EC 2.7.1.162
   N-Acetyl-beta-D-glucosamine + ATP <-> 2-acetamido-2-deoxy-1-O-phosphonato-alpha-D-glucopyranose + ADP + H+  (cytosol)
   Genes: pmz:HMPREF0659_A5818 or metg:HT051_00430

21. CTP:tRNA cytidylyltransferase, EC 2.7.7.72
   CTP + tRNA with a 3' cytidine <-> tRNA with a 3' CC + PPi + H+  (cytosol)
   Genes: nth:Nther_1654 or taci:TDSAC_1224 or scar:DWB96_06990

22. ATP:tRNA adenylyltransferase, EC 2.7.7.72
   tRNA with a 3' CC + ATP <-> tRNA with a 3' CCA end + PPi + H+  (cytosol)
   Genes: nth:Nther_1654 or taci:TDSAC_1224 or scar:DWB96_06990

23. UDP-N-acetyl-D-glucosamine:protein-O-beta-N-acetyl-D-glucosaminyl transferase, EC 2.4.1.255
   UDP-N-acetylglucosamine + [Protein]-L-serine <-> UDP + [Protein]-3-O-(N-acetyl-D-glucosaminyl)-L-serine  (cytosol)
   Genes: cyc:PCC7424_2942

24. Atp:L-Selenomethione S-Adenosyltransferase, EC 2.5.1.6
   Selenomethionine + H2O + ATP <-> Se-Adenosylselenomethionine + Phosphate + PPi + H+  (cytosol)
   Genes: scar:DWB96_05485

25. 2-Propyn-1-al:NAD+ oxidoreductase, EC 1.2.1.3
   2-Propyn-1-al + H2O + NAD <-> Propynoate + NADH + 2 H+  (cytosol)
   Genes: scar:DWB96_04065 or scar:DWB96_04715 or scar:DWB96_02235 or sld:T261_0279

26. glutathione-disulfide reductase, EC 1.8.1.7
   NADH + H+ + Oxidized glutathione <-> NAD + 2 GSH  (cytosol)
   Genes: llm:llmg_2331 or scar:DWB96_01530

27. N-acyl-L-homoserine-lactone lactonohydrolase, EC 3.1.1.81
   N-Acyl-L-homoserine lactone + H2O <-> N-Acyl-L-homoserine + H+  (cytosol)
   Genes: splb:SFPGR_15870

28. Acylphosphatase, EC 3.6.1.7
   1,3-Bisphospho-D-glycerate + H2O -> 3-Phosphoglycerate + Phosphate + H+  (cytosol)
   Genes: scar:DWB96_07360

29. Cyanoglycoside glucohydrolase, EC 3.2.1.21
   Cyanoglycoside + H2O <-> Cyanohydrin + D-Glucose  (cytosol)
   Genes: mfol:DXT68_14260

30. NADH:(quinone-acceptor) oxidoreductase, EC 1.6.5.2
   Vitamin K + NADH + H+ <-> Reduced Vitamin K + NAD  (cytosol)
   Genes: bmyo:BG05_2706 or aalg:AREALGSMS7_00570 or sarl:SAP2_00320

31. Dihydrolipoyllysine-Residue (2-Methylpropanoyl)Transferase, Isovaleryl-Coa Forming, EC 2.3.1.168
   S-(3-Methylbutanoyl)-dihydrolipoamide + CoA <-> Isovaleryl-CoA + Dihydrolipoamide  (cytosol)
   Genes: scar:DWB96_06755

32. Dihydrolipoyllysine-Residue (2-Methylpropanoyl)Transferase, 2-Methylbutanoyl-Coa Forming, EC 2.3.1.168
   CoA + S-(2-Methylbutanoyl)-dihydrolipoamide <-> Dihydrolipoamide + 2-Methylbutyryl-CoA  (cytosol)
   Genes: scar:DWB96_06755

33. Dihydrolipoamide Dehydrogenase, EC 1.8.1.4
   NAD + Dihydrolipoamide <-> NADH + H+ + Lipoamide  (cytosol)
   Genes: scar:DWB96_06740 or scar:DWB96_09205

34. 3-Methyl-2-Oxobutanoate:Lipoamide Oxidoreductase(Decarboxylating And Acceptor-2-Methylpropanoylating), EC 1.2.4.4
   3-Methyl-2-oxobutanoate + Lipoamide + H+ -> S-(2-Methylpropionyl)-dihydrolipoamide + CO2  (cytosol)
   Genes: scar:DWB96_06750 or scar:DWB96_06745 or sta:STHERM_c19760

35. 2-oxoisovalerate dehydrogenase, putative / 3-methyl-2-oxobutanoate dehydrogenase, putative / branched-chain alpha-keto acid dehydrogenase E1 alpha subunit, putative, EC 1.2.4.4
   2-Oxo-3-methylvalerate + H+ + Lipoamide <-> S-(2-Methylbutanoyl)-dihydrolipoamide + CO2  (cytosol)
   Genes: scar:DWB96_06750 or scar:DWB96_06745 or sta:STHERM_c19760

36. PYRUVATEDECARB-RXN, EC 1.2.4.1
   Pyruvate + H+ + Lipoamide -> S-Acetyldihydrolipoamide + CO2  (cytosol)
   Genes: scar:DWB96_09215 or scar:DWB96_09220

37. 4-(phosphonooxy)threonine:NAD oxidoreductase, EC 1.1.1.262
   NAD + 4-(Phosphonooxy)-threonine -> NADH + CO2 + 3-Amino-2-oxopropyl phosphate  (cytosol)
   Genes: rhj:HZY79_12550

38. (S)-2-Acetolactate pyruvate-lyase (carboxylating), EC 2.2.1.6
   2-Hydroxyethyl-ThPP + Pyruvate <-> (2S)-2-hydroxy-2-methyl-3-oxobutanoate + TPP  (cytosol)
   Genes: scar:DWB96_04390 or scar:DWB96_01765 or scar:DWB96_04395

39. (S)-2-Aceto-2-hydroxybutanoate pyruvate-lyase (carboxylating), EC 2.2.1.6
   2-Oxobutyrate + 2-Hydroxyethyl-ThPP <-> 2-Aceto-2-hydroxybutanoate + TPP  (cytosol)
   Genes: scar:DWB96_04390 or scar:DWB96_01765 or scar:DWB96_04395

40. 2-Acetolactate pyruvate-lyase (carboxylating), EC 2.2.1.6
   Pyruvate + 2-Hydroxyethyl-ThPP <-> TPP + ALCTT  (cytosol)
   Genes: scar:DWB96_04390 or scar:DWB96_01765 or scar:DWB96_04395

41. 2-dehydro-L-idonate:NADP+ 5-oxidoreductase, EC 1.1.1.274
   2-Dehydro-D-galactonate + NADP <-> 2,5-diketo-D-gluconate + NADPH + H+  (cytosol)
   Genes: sdx:C4B68_06245 or arm:ART_3754

42. GDP-mannose:D-Glc-beta-(1->4)-Glc-alpha-1-diphospho-ditrans,octacis-undecaprenol 3-alpha-mannosyltransferase, EC 2.4.1.252
   D-Glc-beta-(1->4)-Glc-alpha-1-diphospho-ditrans,octacis-undecaprenol + GDP-mannose <-> D-Man-alpha-(1->3)-D-Glc-beta-(1->4)-D-Glc-alpha-1-diphospho-ditrans,octacis-undecaprenol + GDP  (cytosol)
   Genes: prd:F7984_04750 or mmb:Mmol_1788

43. 1.3.1.10-RXN, EC 1.3.1.104, 1.3.1.39
   Acyl-[acyl-carrier protein] + NADP <-> trans-2,3-Dehydroacyl-[acyl-carrier protein] + NADPH + H+  (cytosol)
   Genes: scar:DWB96_09590

44. 4,4'-Diapophytoene:Fad Oxidoreductase, EC 1.3.8.2
   (4E,6E,8E,10E,12E,14E,16E,18E,20E)-2,6,10,15,19,23-hexamethyltetracosa-2,4,6,8,10,12,14,16,18,20,22-undecaene + 4 FADH2 -> 4 FAD + Dehydrosqualene  (cytosol)
   Genes: scar:DWB96_01950

45. Udp-N-Acetyl-D-Galactosamine:D-Glucuronyl-N-Acetyl-1,3-Beta-D-Galactosaminylproteoglycan Beta-1,4-N-Acetylgalactosaminyltransferase, EC 2.4.1.175
   D-Glucuronyl-N-acetyl-1,3-beta-D-galactosaminylproteoglycan + UDP-N-acetyl-D-galactosamine <-> N-Acetyl-beta-D-galactosaminyl-1,4-beta-D-glucuronyl-N-acetyl-1,3- beta-D-galactosaminylproteoglycan + UDP  (cytosol)
   Genes: fbl:Fbal_0446

46. Alpha-D-Glucuronate:N-Acetyl-Beta-D-Galactosaminyl-(1->4)-Beta-D-Glucuronosyl-Proteoglycan 3-Beta-Glucuronosyltransferase, EC 2.4.1.226
   N-Acetyl-beta-D-galactosaminyl-(1->4)-beta-D- glucuronosylproteoglycan + UDPglucuronate <-> beta-D-Glucuronosyl-(1->3)-N-acetyl-beta-D-galactosaminyl-(1->4)- beta-D-glucuronosylproteoglycan + UDP  (cytosol)
   Genes: fbl:Fbal_0446

47. Methanol Hydrogen Peroxide Oxidoreductase, EC 1.11.1.21, 1.11.1.6, 1.11.1.7
   Methanol + H2O2 -> Formaldehyde + 2 H2O  (cytosol)
   Genes: rsa:RSal33209_0845 or scar:DWB96_07700

48. menaquinol:O2 oxidoreductase (H+-transporting), EC 1.10.3.12
   O2 + 2 Menaquinol <-> 2 H2O + 2 mql7  (cytosol)
   Genes: scar:DWB96_09400 or scar:DWB96_09385 or scar:DWB96_09390 or scar:DWB96_09395

49. Aconitate Hydratase, Glyoxysome, EC 4.2.1.3
   Citrate <-> Isocitrate  (cytosol)
   Genes: scar:DWB96_07625

50. D-glucitol:NADP+ oxidoreductase, EC 1.1.1.289
   Sorbitol + NADP <-> L-Sorbose + NADPH + H+  (cytosol)
   Genes: spsy:AZE41_19100

51. Glucose 6-Phosphate Dehydrogenase (G6P-A), EC 1.1.1.49
   NADP + 6-O-phosphonato-alpha-D-glucopyranose <-> NADPH + H+ + 6-phospho-D-glucono-1-5-lactone  (cytosol)
   Genes: scar:DWB96_06795

52. Histidinol dehydrogenase, EC 1.1.1.23
   H2O + 2 NAD + L-Histidinol <-> 2 NADH + 3 H+ + L-Histidine  (cytosol)
   Genes: scar:DWB96_00845

53. tRNA-guanine:queuine tRNA-ribosyltransferase, EC 2.4.2.29
   Base Q + tRNA guanine <-> tRNA queuine + Guanine  (cytosol)
   Genes: psf:PSE_3210 or scar:DWB96_06140

54. acetyl-CoA:phosphinothricin N-acetyltransferase, EC 2.3.1.183
   L-2-Amino-4-(hydroxymethylphosphinyl)butanoate + Acetyl-CoA <-> N-Acetylphinothricin + CoA + H+  (cytosol)
   Genes: mmw:Mmwyl1_0493

55. R05617_c
   14 Farnesylfarnesylgeraniol + 37 1-4-Dihydroxy-2-naphthoate <-> 27 CO2 + 14 PPi + 135 H+ + 47 2dmmq7  (cytosol)
   Genes: scar:DWB96_09475

56. Protein N6 Octanoyl Lysine Sulfur Sulfurtransferase
   2 S + Protein N6-(octanoyl)lysine + S-Adenosyl-L-methionine <-> L-Methionine + H+ + 5'-Deoxyadenosine + Protein N6-(lipoyl)lysine  (cytosol)
   Genes: scar:DWB96_09955

57. precorrin-6Y C5,15-methyltransferase (decarboxylating), EC 2.1.1.132
   Cobalt-precorrin 6B + 2 S-Adenosyl-L-methionine <-> Cobalt-precorrin 8 + CO2 + 2 S-Adenosyl-homocysteine + H+  (cytosol)
   Genes: mok:Metok_0211

58. (5-L-Glutamyl)-Peptide:Se-Methylselenocysteine 5-Glutamyltransferase, EC 2.3.2.2
   Se-Methylselenocysteine + (5-L-Glutamyl)-peptide <-> 5-L-Glutamyl-Se-methylselenocysteine + Peptide  (cytosol)
   Genes: scar:DWB96_02160

59. gamma-glutamyltranspeptidase family protein, EC 2.3.2.2
   Leukotriene C4 + H2O <-> LTD4 + 2-Aminoglutaric acid  (cytosol)
   Genes: scar:DWB96_02160

60. Gamma Glutamyl Beta Aminopropiononitrile Amidohydrolase
   2-Aminoglutaric acid + H+ + L-3-Cyanoalanine -> gamma-Glutamyl-3-aminopropiononitrile + H2O + CO2  (cytosol)
   Genes: scar:DWB96_02160

61. dTDPglucose 4-epimerase, EC 5.1.3.2
   dTDPglucose <-> dTDP-galactose  (cytosol)
   Genes: puv:PUV_23990 or scar:DWB96_02000

62. 4-Carboxy-4-hydroxy-2-oxoadipate hydro-lyase, EC 4.2.1.80
   4-Carboxy-4-hydroxy-2-oxoadipate <-> 4-Carboxy-2-oxo-3-hexenedioate + H2O  (cytosol)
   Genes: scar:DWB96_12555 or ebw:BWG_0239

63. Glycodeoxycholate amidohydrolase, EC 3.5.1.24
   Glycodeoxycholate + H2O <-> Deoxycholate + Glycine  (cytosol)
   Genes: cbb:CLD_2374

64. ASPAROXO-RXN, EC 2.6.1.-
   Glyoxalate + L-Asparagine <-> Glycine + 2-Oxosuccinamate  (cytosol)

65. Taurodeoxycholate amidohydrolase, EC 3.5.1.24
   Taurodeoxycholate + H2O <-> Taurine + Deoxycholate  (cytosol)
   Genes: cbb:CLD_2374

66. [enzyme]-S-sulfanylcysteine:tRNA-uridine sulfurtransferase(ATP-hydrolysing), EC 2.8.1.4
   tRNA uridine + C15812 + ATP <-> tRNA containing s2U + C15811 + PPi + AMP  (cytosol)
   Genes: scar:DWB96_06230

67. UDP-glucose:ditrans,octacis-undecaprenyl-phosphate glucose phosphotransferase, EC 2.7.8.31
   (2Z,6Z,10Z,14Z,18Z,22Z,26Z,30Z,34E,38E)-3,7,11,15,19,23,27,31,35,39,43-undecamethyltetratetraconta-2,6,10,14,18,22,26,30,34,38,42-undecaen-1-yl phosphate + UDP-glucose <-> alpha-D-Glucopyranosyl-diphospho-ditrans,octacis-undecaprenol + UMP  (cytosol)
   Genes: bic:LMTR13_09660

68. 2-oxoglutarate synthase, EC 1.2.7.3
   CO2 + H+ + Succinyl-CoA + Reducedferredoxin <-> CoA + 2-Oxoglutarate + Oxidizedferredoxin  (cytosol)
   Genes: scar:DWB96_07940 or scar:DWB96_07935

69. diacylglycerol kinase (n-C16:0), EC 2.7.1.107
   1,2-Diacyl-sn-glycerol dihexadecanoyl + ATP <-> 1,2-dihexadecanoyl-sn-glycerol 3-phosphate + ADP  (cytosol)

70. Phospholipase A1 (phosphatidate, n-C16:0) (periplasm), EC 3.1.1.32
   H2O + 1,2-dihexadecanoyl-sn-glycerol 3-phosphate <-> H+ + Palmitate + 2-hexadecanoyl-sn-glycerol 3-phosphate  (cytosol)

71. Lysophospholipase L2 (2-acylglycerophosphotidate, n-C16:0), EC 3.1.1.5
   2-hexadecanoyl-sn-glycerol 3-phosphate + H2O <-> 2 H+ + Glycerol-3-phosphate + Palmitate  (cytosol)

72. Phosphatidylglycerol synthase (n-C16:0), EC 2.7.8.5
   CDP-1,2-dihexadecanoylglycerol + Glycerol-3-phosphate <-> Phosphatidylglycerophosphate dihexadecanoyl + CMP  (cytosol)

73. Lipid composition
   0.005 Phosphatidylglycerophosphate ditetradecanoyl + 0.005 Phosphatidylglycerophosphate dihexadecanoyl + 0.005 Phosphatidylglycerol dioctadecanoyl + 0.005 Diglucosyl-1,2 dipalmitoylglycerol + 0.005 Diglucosyl-1,2 dimyristoylglycerol + 0.005 Monoglucosyl-1,2 dipalmitoylglycerol + 0.005 Monoglucosyl-1,2 dimyristoylglycerol -> Lipid  (cytosol)

74. Lysophospholipase L1 (2-acylglycerophosphotidate, n-C14:0) (periplasm), EC 3.1.1.5
   1-tetradecanoyl-sn-glycerol 3-phosphate + H2O <-> Myristic acid + H+ + Glycerol-3-phosphate  (cytosol)

75. Phosphatidylglycerol synthase (n-C14:0), EC 2.7.8.5
   Glycerol-3-phosphate + CDP-1,2-ditetradecanoylglycerol <-> Phosphatidylglycerophosphate ditetradecanoyl + CMP  (cytosol)

76. Lysophospholipase L1 (2-acylglycerophosphotidate, n-C18:0) (periplasm), EC 3.1.1.5
   1-octadecanoyl-sn-glycerol 3-phosphate + H2O <-> H+ + Glycerol-3-phosphate + ocdca  (cytosol)

77. Phospholipase A2 (phosphatidate, n-C18:0) (periplasm), EC 3.1.1.4
   H2O + 1,2-dioctadecanoyl-sn-glycerol 3-phosphate <-> 2 H+ + ocdca + 1-octadecanoyl-sn-glycerol 3-phosphate  (cytosol)

78. Phospholipase A2 (phosphatidate, n-C14:0) (periplasm), EC 3.1.1.4
   H2O + 1,2-ditetradecanoyl-sn-glycerol 3-phosphate <-> 2 H+ + Myristic acid + 1-tetradecanoyl-sn-glycerol 3-phosphate  (cytosol)

79. CDP-diacylglycerol synthetase (n-C16:0), EC 2.7.7.41
   CTP + 1,2-dihexadecanoyl-sn-glycerol 3-phosphate <-> PPi + H+ + CDP-1,2-dihexadecanoylglycerol  (cytosol)

80. myristoyl-UDP-glucosyltransferase (monoglucosyl)
   1,2-Diacyl-sn-glycerol ditetradecanoyl + UDP-glucose <-> UDP + Monoglucosyl-1,2 dimyristoylglycerol  (cytosol)

81. myristoyl-UDP-glucosyltransferase (diglucosyl)
   Monoglucosyl-1,2 dimyristoylglycerol + UDP-glucose <-> Diglucosyl-1,2 dimyristoylglycerol + UDP  (cytosol)

82. UDP-N-acetylmuramoyl-L-alanyl-gamma-D-glutamyl-L-lysyl-D-alanyl-D-alanine carboxypeptidase
   H2O + UDPMurAc(oyl-L-Ala-D-gamma-Glu-L-Lys-D-Ala-D-Ala) <-> UDP-N-acetylmuramoyl-L-alanyl-D-glutamyl-L-lysyl-D-alanine + D-Alanine  (cytosol)

83. Udp-N-Acetylmuramoyl-L-Alanyl-Gamma-D-Glutamyl-L-Lysyl-D-Alanyl-D-Alanine Carboxypeptidase, EC 3.4.17.8
   H2O + UDP-N-acetylmuramoyl-L-alanyl-D-glutamyl-L-lysyl-D-alanyl-D-alanine <-> UDP-N-acetylmuramoyl-L-alanyl-D-glutamyl-L-lysyl-D-alanine + D-Alanine  (cytosol)

84. Fatty acid oxidation (octadecanoate)
   8 NADH + PPi + AMP + 9 Acetyl-CoA + 9 H+ + 8 FADH2 -> ocdca + 8 H2O + ATP + 8 NAD + 9 CoA + 8 FAD  (cytosol)

85. RNA transcription
   0.5 CTP + 0.5 UTP + 2 ATP + 0.5 GTP + H2O -> RNA transcription + 2 ADP + 2 Phosphate + PPi  (cytosol)

86. mevalonate kinase (ctp)
   CTP + Mevalonic acid <-> H+ + CDP + 5-phosphomevalonate  (cytosol)

87. Fatty acid oxidation (n-C16:0)
   7 NADH + PPi + AMP + 8 Acetyl-CoA + 8 H+ + 7 FADH2 -> 7 H2O + ATP + 7 NAD + 8 CoA + 7 FAD + Palmitate  (cytosol)

88. palmitoyl-UDP-glucosyltransferase (monoglucosyl)
   UDP-glucose + 1,2-Diacyl-sn-glycerol dihexadecanoyl <-> UDP + Monoglucosyl-1,2 dipalmitoylglycerol  (cytosol)

89. palmitoyl-UDP-glucosyltransferase (diglucosyl)
   Monoglucosyl-1,2 dipalmitoylglycerol + UDP-glucose <-> Diglucosyl-1,2 dipalmitoylglycerol + UDP  (cytosol)

90. Sodium Pump, EC 3.6.3.9, 7.2.2.l
   H2O [extracellular] + ATP [cytosol] + 2 K+ [extracellular] + 3 Na+ [extracellular] <-> 2 K+ [cytosol] + 3 Na+ [cytosol] + ADP [cytosol] + Phosphate [cytosol] + H+ [cytosol]

91. Cofactor Pool
   0.005 Mg + 0.005 BIOT + 0.005 PAN + 0.005 Pyridoxol + 0.005 Folate + 0.005 Nicotinamide + 0.005 ABEE + 0.005 Riboflavin + 0.005 Thiamin + 0.005 Co2+ + 0.005 Mn2+ + 0.005 Na+ + 0.005 Ca2+ + 0.005 Fe2+ + 0.005 K+ + 0.005 Cl- + 0.005 Acetyl-CoA + 0.0005 CoA + 0.0005 FAD + 0.005 NAD + 0.005 NADH + 0.005 NADP + 0.005 NADPH + 0.005 ATP + 0.005 ADP + 0.5 Phosphate + 0.005 PPi + 0.005 GTP + 0.005 GDP -> Cofactor Pool  (cytosol)

92. DNA replication
   dATP + 0.5 dCTP + TTP + 0.5 dGTP + 4 ATP + H2O -> DNA replication + 4 ADP + 4 Phosphate + PPi  (cytosol)

93. Teichoic acid biosynthesis
   N-Acetyl-beta-D-mannosaminyl-1,4-N-acetyl-D- glucosaminyldiphosphoundecaprenol + CDPglycerol -> CMP + Teichoic acid  (cytosol)

94. Gram positive cell wall biosynthesis
   0.05 Teichoic acid + 1.5 generic peptidoglycan (mass) -> Cell Wall polymer  (cytosol)

95. Peptidoglycan synthesis
   Undecaprenyl-diphospho-N-acetylmuramoyl-(N-acetylglucosamine)-L-alanyl-gamma-D-glutamyl-L-lysyl-D-alanyl-D-alanine + Undecaprenyl-diphospho-N-acetylmuramoyl--N-acetylglucosamine-L-ala-D-glu-meso-2-6-diaminopimeloyl-D-ala-D-ala + 4 ATP + H2O -> generic peptidoglycan (mass) + Bactoprenyl diphosphate + 0.5 D-Alanine + 4 ADP + 4 Phosphate  (cytosol)

96. Fatty acid oxidation (tetradecanoate)
   6 NADH + PPi + AMP + 7 Acetyl-CoA + 7 H+ + 6 FADH2 -> 6 H2O + ATP + 6 NAD + 7 CoA + 6 FAD + Myristic acid  (cytosol)

97. diacylglycerol kinase (n-C14:0), EC 2.7.1.107
   ATP + 1,2-Diacyl-sn-glycerol ditetradecanoyl <-> ADP + 1,2-ditetradecanoyl-sn-glycerol 3-phosphate  (cytosol)

98. CDP-diacylglycerol synthetase (n-C14:0), EC 2.7.7.41
   1,2-ditetradecanoyl-sn-glycerol 3-phosphate + CTP <-> CDP-1,2-ditetradecanoylglycerol + PPi + H+  (cytosol)

99. biotin carboxylase, EC 6.3.4.14
   Holo-[carboxylase] + ATP + H2CO3 <-> Carboxybiotin-carboxyl-carrier protein + ADP + Phosphate + H+  (cytosol)
   Genes: scar:DWB96_06700 or scar:DWB96_06305

100. Acetyl-Coa Carboxylase (Biotin-Dependent), EC 6.4.1.2
   Acetyl-CoA + Carboxybiotin-carboxyl-carrier protein <-> Malonyl-CoA + Holo-[carboxylase]  (cytosol)
   Genes: scar:DWB96_05890 or scar:DWB96_05895

101. cardiolipin synthase (periplasmic, n-C18:0)
   2 Phosphatidylglycerol dioctadecanoyl <-> cardiolipin tetraoctadecanoyl + Glycerol  (cytosol)

102. cardiolipin hydrolase (periplasm, n-C18:0)
   cardiolipin tetraoctadecanoyl + H2O <-> 1,2-dioctadecanoyl-sn-glycerol 3-phosphate + Phosphatidylglycerol dioctadecanoyl  (cytosol)

Genes: lagg:B0E33_10030, vei:Veis_0353, scar:DWB96_01945, pmob:HG718_01310, aoz:HUE56_19560, bsym:CIT39_26695, aol:S58_11700, scar:DWB96_01575, scar:DWB96_03975, hebr:AEBR_0662, cad:Curi_c28900, rpod:E0E05_07375, mhor:MSHOH_2111, kst:KSMBR1_1896, tjr:TherJR_1765, csq:CSCA_1240, wed:wNo_00860, aar:Acear_0873, acp:A2cp1_2397, mbu:Mbur_2108, scar:DWB96_01545, scar:DWB96_01550, scar:DWB96_06175, bcy:Bcer98_3449, cdj:BFC22_03470, scar:DWB96_12785, tpz:Tph_c18470, dfg:B0537_14065, bcx:BCA_2566, scar:DWB96_10460, bcoh:BC6307_17865, seps:DP17_2061, sxl:SXYLSMQ121_1488, lmo:lmo2558, lmoc:LMOSLCC5850_1289, elp:P12B_c1661, scar:DWB96_02720, scar:DWB96_02715, scar:DWB96_02730, scar:DWB96_06750, scar:DWB96_06745, sta:STHERM_c19760, scar:DWB96_01665, scar:DWB96_02915, scar:DWB96_00800, std:SPPN_10495, reh:H16_B1699, bmyo:BG05_2495, ene:ENT_01630, scar:DWB96_06700, scar:DWB96_06305, aae:aq_1630, pca:Pcar_1558, kst:KSMBR1_2007, dat:HRM2_10850, scar:DWB96_05875, scar:DWB96_05890, scar:DWB96_05895, pmz:HMPREF0659_A5818, metg:HT051_00430, nth:Nther_1654, taci:TDSAC_1224, scar:DWB96_06990, cyc:PCC7424_2942, scar:DWB96_05485, scar:DWB96_04065, scar:DWB96_04715, scar:DWB96_02235, sld:T261_0279, llm:llmg_2331, scar:DWB96_01530, splb:SFPGR_15870, gfe:Gferi_06120, lgn:ABM34_10170, scar:DWB96_12090, scar:DWB96_07360, mfol:DXT68_14260, bmyo:BG05_2706, aalg:AREALGSMS7_00570, sarl:SAP2_00320, scar:DWB96_06755, rhj:HZY79_12550, scar:DWB96_04390, scar:DWB96_01765, scar:DWB96_04395, sdx:C4B68_06245, arm:ART_3754, prd:F7984_04750, mmb:Mmol_1788, scar:DWB96_09215, scar:DWB96_09220, scar:DWB96_09590, scar:DWB96_01950, fbl:Fbal_0446, rsa:RSal33209_0845, scar:DWB96_07700, scar:DWB96_09400, scar:DWB96_09385, scar:DWB96_09390, scar:DWB96_09395, scar:DWB96_07625, spsy:AZE41_19100, scar:DWB96_06795, scar:DWB96_00845, psf:PSE_3210, scar:DWB96_06140, mmw:Mmwyl1_0493, scar:DWB96_09475, scar:DWB96_09955, mok:Metok_0211, scar:DWB96_02160, scar:DWB96_06740, scar:DWB96_09205, puv:PUV_23990, scar:DWB96_02000, scar:DWB96_12555, ebw:BWG_0239, cbb:CLD_2374, scar:DWB96_06230, bic:LMTR13_09660, scar:DWB96_12820, scar:DWB96_07940, scar:DWB96_07935